Reactions with no subsystem in Gardnerella vaginalis JCP7276
Subsystem of 1261058.4 (emmamglass/bacterialvaginosis_interactions), a genome-scale metabolic model of Gardnerella vaginalis JCP7276. It holds 95 reactions and 42 genes.
The model names genes by KEGG entries, such as gvh:HMPREF9231_0993. These are probably homologs, not this organism's own genes.

1. R05617_c
   14 Farnesylfarnesylgeraniol + 37 1-4-Dihydroxy-2-naphthoate <-> 47 2dmmq7 + 27 CO2 + 14 PPi + 135 H+  (cytosol)
   Genes: gvh:HMPREF9231_0993

2. Udp Glucose Nad 6 Oxidoreductase
   UDP-glucose + H2O + NAD -> NADH + UDPglucuronate + 4 H+  (cytosol)
   Genes: sst:SSUST3_0748

3. N-Acetylmuramoyl-Ala amidohydrolase, EC 3.5.1.28
   N-Acetylmuramoyl-Ala + H2O <-> N-Acetyl-D-muramoate + L-Alanine  (cytosol)
   Genes: cth:Cthe_0605 or aur:HMPREF9243_1865 or lagl:BEN83_03485 or aft:BBF96_05200

4. aminopeptidase (ala-gln)
   L-ala-L-gln + H2O <-> L-Alanine + L-Glutamine  (cytosol)

5. aminopeptidase (met-ala)
   L-met-L-ala + H2O <-> L-Alanine + L-Methionine  (cytosol)

6. aminopeptidase (ala-his)
   L-ala-L-his + H2O <-> L-Histidine + L-Alanine  (cytosol)

7. Protein biosynthesis
   0.5 L-Alanine + 0.25 L-Arginine + 0.5 L-Asparagine + 0.5 L-Aspartate + 0.05 L-Cysteine + 0.25 L-Glutamine + 0.5 L-Glutamate + 0.5 Glycine + 0.05 L-Histidine + 0.5 L-Isoleucine + 0.5 L-Leucine + 0.5 L-Lysine + 0.25 L-Methionine + 0.5 L-Phenylalanine + 0.25 L-Proline + 0.5 L-Serine + 0.5 L-Threonine + 0.05 L-Tryptophan + 0.25 L-Tyrosine + 0.5 L-Valine + H2O + 20 ATP -> Protein biosynthesis + 20 ADP + 20 Phosphate  (cytosol)

8. Biomass Reaction
   0.4 Protein biosynthesis + 0.15 RNA transcription + 0.05 DNA replication + 0.05 Lipid + 0.2 Cell Wall polymer + 0.2 Cofactor Pool + 20 H2O + 20 ATP -> Biomass + 20 ADP + 20 Phosphate  (cytosol)

9. aminopeptidase (ala-leu)
   L-ala-L-leu + H2O <-> L-Alanine + L-Leucine  (cytosol)

10. ATP:N-acetyl-D-glucosamine 1-phosphotransferase, EC 2.7.1.162
   ATP + N-Acetyl-beta-D-glucosamine <-> 2-acetamido-2-deoxy-1-O-phosphonato-alpha-D-glucopyranose + ADP + H+  (cytosol)
   Genes: mro:MROS_1678

11. Pled, EC 2.7.7.65
   2 GTP <-> cdiGMP + 2 PPi + 2 H+  (cytosol)
   Genes: gba:J421_2715 or pcay:FRD00_28285 or bsed:DN745_08300 or bmx:BMS_2753 or mbu:Mbur_1899 or cap:CLDAP_13880

12. Monocarboxylic acid amide amidohydrolase, EC 3.5.1.4
   Monocarboxylic acid amide + H2O <-> Carboxylic acid + NH3  (cytosol)
   Genes: vei:Veis_0353 or lagg:B0E33_10030

13. Atp:L-Selenomethione S-Adenosyltransferase, EC 2.5.1.6
   Selenomethionine + H2O + ATP <-> Se-Adenosylselenomethionine + Phosphate + PPi + H+  (cytosol)
   Genes: gvh:HMPREF9231_0802 or geq:CG018_04705

14. Fructokinase, EC 2.7.1.1, 2.7.1.4
   ATP + D-Fructose <-> ADP + H+ + D-fructose-6-phosphate  (cytosol)
   Genes: gvh:HMPREF9231_0350

15. Alpha-Amylase, Amy3, Putative / 1,4-Alpha-D-Glucan Glucanohydrolase, Putative, EC 3.2.1.1
   Starch <-> Dextrin  (cytosol)
   Genes: gvh:HMPREF9231_0972

16. dTDPglucose 4-epimerase, EC 5.1.3.2
   dTDPglucose <-> dTDP-galactose  (cytosol)
   Genes: gvh:HMPREF9231_0364 or con:TQ29_09885

17. Melibiose Galactohydrolase (Glc-A)
   H2O + Melibiose <-> Galactose + ALPHA-D-GLUCOSE  (cytosol)
   Genes: bcor:BCOR_0138

18. B-Galactosidase, EC 3.2.1.108, 3.2.1.23
   D-Glucose + Galactose -> LACT + H2O  (cytosol)
   Genes: gvh:HMPREF9231_1385 or alus:STSP2_02529

19. Os03g0599800 protein, EC 5.4.99.30
   UDP-L-arabinofuranose <-> UDP-L-arabinose  (cytosol)
   Genes: gvg:HMPREF0421_20414 or lacy:A4V08_23345

20. Se-Adenosylselenohomocysteine hydrolase, EC 3.3.1.1
   Se-Adenosylselenohomocysteine + H2O <-> Selenohomocysteine + Adenosine  (cytosol)
   Genes: gvh:HMPREF9231_1173

21. Cyanoglycoside glucohydrolase, EC 3.2.1.21
   Cyanoglycoside + H2O <-> Cyanohydrin + D-Glucose  (cytosol)
   Genes: noa:BKM31_32915

22. ATP:adenylylsulfate 3'-phosphotransferase, EC 2.7.1.25
   Adenylylselenate + ATP <-> 3'-Phosphoadenylylselenate + ADP + H+  (cytosol)
   Genes: rpe:RPE_1761 or abq:ABAZ39_06030 or gak:X907_0578 or azt:TSH58p_03810

23. rxn11637
   NADPH + 3'-Phosphoadenylylselenate <-> NADP + Adenosine 3-5-bisphosphate + H+ + Selenite  (cytosol)

24. 3'(2'),5'-BISPHOSPHATE-NUCLEOTIDASE-RXN, EC 3.1.3.7
   H2O + Adenosine 3-5-bisphosphate -> Phosphate + AMP  (cytosol)
   Genes: kst:KSMBR1_2007 or gvg:HMPREF0421_20492

25. Hydrogen-sulfide:ferredoxin oxidoreductase, EC 1.8.7.1
   3 H2O + Selenide + 6 Oxidizedferredoxin <-> 7 H+ + Selenite + 6 Reducedferredoxin  (cytosol)

26. Hydrogen selenide:NADP+ oxidoreductase, EC 1.8.1.2
   3 H2O + 3 NADPH + Selenide <-> 3 NADP + 10 H+ + Selenite  (cytosol)

27. biotin carboxylase, EC 6.3.4.14
   ATP + H2CO3 + Holo-[carboxylase] <-> Carboxybiotin-carboxyl-carrier protein + ADP + Phosphate + H+  (cytosol)
   Genes: gvg:HMPREF0421_21230

28. Udp-Glucose:1,2-Diacyl-3-O-(Alpha-D-Glucopyranosyl)-Sn-Glycerol (1->2) Glucosyltransferase, EC 2.4.1.208
   1,2-Diacyl-3-O-(alpha-D-glucopyranosyl)-sn-glycerol + UDP-glucose <-> Glcalpha1->2Glcalpha1->3acyl2Gro + UDP  (cytosol)
   Genes: fma:FMG_0874

29. CTP:tRNA cytidylyltransferase, EC 2.7.7.72
   tRNA with a 3' cytidine + CTP <-> tRNA with a 3' CC + PPi + H+  (cytosol)
   Genes: chu:CHU_2535

30. ATP:tRNA adenylyltransferase, EC 2.7.7.72
   tRNA with a 3' CC + ATP <-> tRNA with a 3' CCA end + PPi + H+  (cytosol)
   Genes: chu:CHU_2535

31. (S)-2-Acetolactate pyruvate-lyase (carboxylating), EC 2.2.1.6
   2-Hydroxyethyl-ThPP + Pyruvate <-> (2S)-2-hydroxy-2-methyl-3-oxobutanoate + TPP  (cytosol)
   Genes: gvg:HMPREF0421_20896

32. (S)-2-Aceto-2-hydroxybutanoate pyruvate-lyase (carboxylating), EC 2.2.1.6
   2-Oxobutyrate + 2-Hydroxyethyl-ThPP <-> 2-Aceto-2-hydroxybutanoate + TPP  (cytosol)
   Genes: gvg:HMPREF0421_20896

33. 2-Acetolactate pyruvate-lyase (carboxylating), EC 2.2.1.6
   Pyruvate + 2-Hydroxyethyl-ThPP <-> TPP + ALCTT  (cytosol)
   Genes: gvg:HMPREF0421_20896

34. 2-dehydro-L-idonate:NADP+ 5-oxidoreductase, EC 1.1.1.274
   2-Dehydro-D-galactonate + NADP <-> 2,5-diketo-D-gluconate + NADPH + H+  (cytosol)
   Genes: gvg:HMPREF0421_20375

35. 5',5'''-P-1,P-4-tetraphosphate phosphorylase
   ADP + GTP + H+ <-> H2O + Phosphate + AppppA  (cytosol)

36. CDP-Diacylglycerol pyrophostatase (n-C14:0), EC 3.6.1.26
   CDP-1,2-ditetradecanoylglycerol + H2O <-> 1,2-ditetradecanoyl-sn-glycerol 3-phosphate + CMP + H+  (cytosol)

37. diacylglycerol kinase (n-C14:0), EC 2.7.1.107
   1,2-Diacyl-sn-glycerol ditetradecanoyl + ATP <-> ADP + 1,2-ditetradecanoyl-sn-glycerol 3-phosphate  (cytosol)

38. 1-tetradecanoyl-sn-glycerol 3-phosphate O-acyltransferase (n-C14:0), EC 2.3.1.51
   1-tetradecanoyl-sn-glycerol 3-phosphate + H+ + Myristoyl-ACP <-> 1,2-ditetradecanoyl-sn-glycerol 3-phosphate + ACP  (cytosol)

39. acyl-[acyl-carrier-protein] synthetase  (n-C8:0), EC 6.2.1.20, 6.2.1.47
   octanoate + ATP + ACP <-> PPi + AMP + H+ + Octanoyl-ACP  (cytosol)

40. glycerol-3-phosphate acyltransferase (C14:0), EC 2.3.1.15
   Glycerol-3-phosphate + Myristoyl-ACP <-> ACP + 1-tetradecanoyl-sn-glycerol 3-phosphate  (cytosol)

41. Protoporphyrinogen oxidase, EC 1.3.3.4
   3 O2 + 6 H+ + ProtoporphyrinogenIX <-> 6 H2O + Protoporphyrin  (cytosol)

42. protoporphyrinogen oxidase anaerobic
   ProtoporphyrinogenIX <-> 6 H+ + Protoporphyrin  (cytosol)

43. Phosphatidylglycerol synthase (n-C16:0), EC 2.7.8.5
   CDP-1,2-dihexadecanoylglycerol + Glycerol-3-phosphate <-> CMP + Phosphatidylglycerophosphate dihexadecanoyl  (cytosol)

44. Lipid composition
   0.005 Phosphatidylglycerophosphate ditetradecanoyl + 0.005 Phosphatidylglycerophosphate dihexadecanoyl + 0.005 Phosphatidylglycerol dioctadecanoyl + 0.005 Diglucosyl-1,2 dipalmitoylglycerol + 0.005 Monoglucosyl-1,2 dipalmitoylglycerol + 0.005 Diglucosyl-1,2 dimyristoylglycerol + 0.005 Monoglucosyl-1,2 dimyristoylglycerol -> Lipid  (cytosol)

45. CDP-Diacylglycerol pyrophostatase (n-C16:0), EC 3.6.1.26
   CDP-1,2-dihexadecanoylglycerol + H2O <-> CMP + H+ + 1,2-dihexadecanoyl-sn-glycerol 3-phosphate  (cytosol)

46. palmitoyl-1-acylglycerol-3-phosphate O-acyltransferase, EC 2.3.1.51
   1-hexadecanoyl-sn-glycerol 3-phosphate + Palmitoyl-CoA <-> 1,2-dihexadecanoyl-sn-glycerol 3-phosphate + CoA  (cytosol)

47. diacylglycerol kinase (n-C16:0), EC 2.7.1.107
   ATP + 1,2-Diacyl-sn-glycerol dihexadecanoyl <-> ADP + 1,2-dihexadecanoyl-sn-glycerol 3-phosphate  (cytosol)

48. palmitoyl-UDP-glucosyltransferase (monoglucosyl)
   1,2-Diacyl-sn-glycerol dihexadecanoyl + UDP-glucose <-> UDP + Monoglucosyl-1,2 dipalmitoylglycerol  (cytosol)

49. palmitoyl-UDP-glucosyltransferase (diglucosyl)
   UDP-glucose + Monoglucosyl-1,2 dipalmitoylglycerol <-> UDP + Diglucosyl-1,2 dipalmitoylglycerol  (cytosol)

50. myristoyl-UDP-glucosyltransferase (monoglucosyl)
   UDP-glucose + 1,2-Diacyl-sn-glycerol ditetradecanoyl <-> UDP + Monoglucosyl-1,2 dimyristoylglycerol  (cytosol)

51. myristoyl-UDP-glucosyltransferase (diglucosyl)
   Monoglucosyl-1,2 dimyristoylglycerol + UDP-glucose <-> Diglucosyl-1,2 dimyristoylglycerol + UDP  (cytosol)

52. R08125, EC 3.5.-.-
   Fructoselysine 6-phosphate + H2O <-> L-Lysine + 6-O-phosphonato-alpha-D-glucopyranose  (cytosol)

53. Glucose 6-Phosphate Dehydrogenase (G6P-A), EC 1.1.1.49
   NADP + 6-O-phosphonato-alpha-D-glucopyranose <-> NADPH + H+ + 6-phospho-D-glucono-1-5-lactone  (cytosol)
   Genes: gvh:HMPREF9231_0195

54. Utp-Monosaccharide-1-Phosphate Uridylyltransferase, EC 2.7.7.64
   UTP + N-Acetyl-D-glucosamine1-phosphate <-> UDP-N-acetyl-D-mannosamine + PPi  (cytosol)

55. Aldehyde Dehydrogenase [Nad(P)+], EC 1.2.1.3, 1.2.1.5
   NADH + octanoate -> alpha-Tolualdehyde + H2O + NAD + 6 H+  (cytosol)

56. aminopeptidase (pro-gly), EC 3.4.11.2
   L-Prolinylglycine + H2O -> Glycine + 2 H+ + L-Proline  (cytosol)

57. aminopeptidase (gly-asn)
   gly-L-asn + H2O <-> Glycine + L-Asparagine  (cytosol)

58. Acetyl-Phosphate Ammonia:Thioredoxin Disulfide Oxidoreductase(Glycine-Forming), EC 1.21.4.2
   H2O + NH3 + Acetylphosphate + trdox <-> Phosphate + Glycine + H+ + trdrd  (cytosol)

59. O3-Acetyl-L-serine acetate-lyase (adding hydrogen sulfide), EC 2.5.1.47, 2.5.1.49
   H2S2O3 + O-Acetyl-L-serine + trdrd <-> Sulfite + L-Cysteine + trdox + Acetate + H+  (cytosol)
   Genes: pfla:Pflav_073950 or gvh:HMPREF9231_0553

60. Citrate Oxaloacetate-Lyase (Forming Acetate From The Pro-S Carboxymethyl Group Of Citrate), EC 4.1.3.6
   Citrate <-> Acetate + Oxaloacetate  (cytosol)

61. Phenyl Acetate Acetylhydrolase, EC 3.1.1.2
   Acetate + H+ + Phenol <-> PACT + H2O  (cytosol)

62. Hydrogen Sulfide Nadp Oxidoreductase
   3 H2O + NADP + H2S <-> NADPH + 5 H+ + Sulfite  (cytosol)

63. biotin synthase (ala-L producing)
   Dethiobiotin + L-Cysteine -> L-Alanine + 2 H+ + BIOT  (cytosol)

64. Cofactor Pool
   0.005 ABEE + 0.005 Na+ + 0.005 BIOT + 0.005 PAN + 0.005 Pyridoxol + 0.005 Folate + 0.005 Nicotinamide + 0.005 Riboflavin + 0.005 Thiamin + 0.005 Co2+ + 0.005 Mn2+ + 0.005 Mg + 0.005 Ca2+ + 0.005 Fe2+ + 0.005 K+ + 0.005 Cl- + 0.005 Acetyl-CoA + 0.0005 CoA + 0.0005 FAD + 0.005 NAD + 0.005 NADH + 0.005 NADP + 0.005 NADPH + 0.005 ATP + 0.005 ADP + 0.5 Phosphate + 0.005 PPi + 0.005 GTP + 0.005 GDP -> Cofactor Pool  (cytosol)

65. acyl carrier protein synthase, mitochondrial
   H2O + CoA -> Adenosine 3-5-bisphosphate + 2 H+ + Phosphopantetheine  (cytosol)

66. L-Aspartate:ammonia ligase (ADP-forming), EC 6.3.1.4
   ATP + NH3 + L-Aspartate -> L-Asparagine + ADP + Phosphate + H+  (cytosol)

67. RNA transcription
   0.5 CTP + 0.5 UTP + 2 ATP + 0.5 GTP + H2O -> RNA transcription + 2 ADP + 2 Phosphate + PPi  (cytosol)

68. Fatty acid oxidation (double bond on odd num. carbon), peroxisomal
   Tetradecenoyl-CoA + 6 H2O + 6 NAD + 5 O2 + 6 CoA <-> 6 NADH + 7 Acetyl-CoA + 5 H2O2 + 7 H+  (cytosol)

69. fatty acid oxidation (tetradecansoyl-CoA), peroxisomal
   3 H2O + 3 NAD + 3 O2 + 3 CoA + Lignoceroyl-CoA <-> 3 NADH + 3 Acetyl-CoA + 3 H2O2 + 3 H+ + strcoa  (cytosol)

70. stearoyl-1-acylglycerol-3-phosphate O-acyltransferase, EC 2.3.1.51
   strcoa + 1-octadecanoyl-sn-glycerol 3-phosphate + H+ <-> 1,2-dioctadecanoyl-sn-glycerol 3-phosphate + CoA  (cytosol)

71. cardiolipin hydrolase (periplasm, n-C18:0)
   cardiolipin tetraoctadecanoyl + H2O <-> 1,2-dioctadecanoyl-sn-glycerol 3-phosphate + Phosphatidylglycerol dioctadecanoyl  (cytosol)

72. cardiolipin synthase (periplasmic, n-C18:0)
   2 Phosphatidylglycerol dioctadecanoyl <-> cardiolipin tetraoctadecanoyl + Glycerol  (cytosol)

73. fatty-acid--CoA ligase (n-C24:0), peroxisomal
   tetracosanoate + ATP + CoA -> Lignoceroyl-CoA + PPi + AMP + H+  (cytosol)

74. Peptidoglycan synthesis
   Undecaprenyl-diphospho-N-acetylmuramoyl-(N-acetylglucosamine)-L-alanyl-gamma-D-glutamyl-L-lysyl-D-alanyl-D-alanine + Undecaprenyl-diphospho-N-acetylmuramoyl--N-acetylglucosamine-L-ala-D-glu-meso-2-6-diaminopimeloyl-D-ala-D-ala + 4 ATP + H2O -> generic peptidoglycan (mass) + Bactoprenyl diphosphate + 0.5 D-Alanine + 4 ADP + 4 Phosphate  (cytosol)

75. UDP-N-acetylmuramoyl-L-alanyl-D-gamma-glutamyl-meso-2,6-diaminopimelate-D-alanine L,D-carboxypeptidase
   UDP-N-acetylmuramoyl-L-alanyl-D-gamma-glutamyl-meso-2,6-diaminopimelate-D-alanine + H2O <-> D-Alanine + UDP-N-acetylmuramoyl-L-alanyl-D-gamma-glutamyl-meso-2-6-diaminopimelate  (cytosol)

76. undecaprenyl-diphosphate synthase
   (E,E,E,E,E,E,E,Z,Z) Decaprenyl diphosphate + Isopentenyldiphosphate <-> PPi + H+ + Bactoprenyl diphosphate  (cytosol)

77. Gram positive cell wall biosynthesis
   0.05 Teichoic acid + 1.5 generic peptidoglycan (mass) -> Cell Wall polymer  (cytosol)

78. Nicotinate Nucleotide Pyrophosphate Phosphoribosyltransferase Carboxylating
   H+ + 5 PRPP + 3 Quinolinate -> 6 PPi + 13 CO + 3 Nicotinate ribonucleotide  (cytosol)

79. UDP-N-acetylmuramate:L-alanyl-gamma-D-glutamyl-meso-diaminopimelate-D-alanine ligase
   ATP + UDP-MurNAc + L-alanine-D-glutamate-meso-2,6-diaminoheptanedioate-D-alanine <-> ADP + Phosphate + H+ + UDP-N-acetylmuramoyl-L-alanyl-D-gamma-glutamyl-meso-2,6-diaminopimelate-D-alanine  (cytosol)

80. Pyruvate Oxidase (2)
   H2O + 1.5 O2 + Phosphate + Pyruvate + H+ <-> CO2 + 2 H2O2 + Acetylphosphate  (cytosol)

81. (E)-Octaprenyl-Diphosphate:Isopentenyl-Diphosphate Octaprenyltranstransferase, EC 2.5.1.-, 2.5.1.84, 2.5.1.85
   Isopentenyldiphosphate + Farnesylfarnesylgeraniol -> Solanesyl diphosphate + PPi + H+  (cytosol)

82. (E)-nonaprenyl-diphosphate:isopentenyl-diphosphatenonaprenyltranstransferase, EC 2.5.1.-
   Solanesyl diphosphate + Isopentenyldiphosphate -> all trans Decaprenyl diphosphate + PPi + H+  (cytosol)

83. Di-trans-poly-cis-decaprenylcistransferase, EC 2.5.1.-, 2.5.1.31
   Isopentenyldiphosphate + all trans Decaprenyl diphosphate -> PPi + H+ + Bactoprenyl diphosphate  (cytosol)

84. DNA replication
   dATP + 0.5 dCTP + TTP + 0.5 dGTP + 4 ATP + H2O -> DNA replication + 4 ADP + 4 Phosphate + PPi  (cytosol)

85. Sodium Pump, EC 3.6.3.9, 7.2.2.l
   3 Na+ [extracellular] + H2O [extracellular] + ATP [cytosol] + 2 K+ [extracellular] <-> ADP [cytosol] + Phosphate [cytosol] + H+ [cytosol] + 2 K+ [cytosol] + 3 Na+ [cytosol]

86. Ornithine Ketoacid Aminotransferase, EC 2.6.1.13
   Ornithine + p-hydroxyphenylpyruvate <-> L-Tyrosine + L-Glutamate5-semialdehyde  (cytosol)

87. rxn44864_c
   L-Tyrosine <-> Phenol + Dehydroalanine  (cytosol)

88. Phosphatidylglycerol synthase (n-C14:0), EC 2.7.8.5
   Glycerol-3-phosphate + CDP-1,2-ditetradecanoylglycerol <-> CMP + Phosphatidylglycerophosphate ditetradecanoyl  (cytosol)

89. UTP:D-fructose-6-phosphate 1-phosphotransferase, EC 2.7.1.11
   UTP + 6-O-phosphonato-beta-D-fructofuranose <-> UDP + H+ + 1,6-di-O-phosphonato-beta-D-fructofuranose  (cytosol)

90. Teichoic acid biosynthesis
   N-Acetyl-beta-D-mannosaminyl-1,4-N-acetyl-D- glucosaminyldiphosphoundecaprenol + CDPglycerol -> CMP + Teichoic acid  (cytosol)

91. Glycerol-3-Phosphate: Acyl-Coa Acyltransferase (16:0), EC 2.3.1.15
   H+ + Glycerol-3-phosphate + Palmitoyl-CoA <-> CoA + 1-hexadecanoyl-sn-glycerol 3-phosphate  (cytosol)

92. Decaprenyl diphosphate synthase
   7 Isopentenyldiphosphate + Farnesyldiphosphate <-> 7 PPi + 7 H+ + (E,E,E,E,E,E,E,Z,Z) Decaprenyl diphosphate  (cytosol)

93. rxn41598_c, EC 1.18.6.2
   40 H2O + 40 ATP + N2 + 12 Reduced-ferredoxins <-> 40 ADP + 40 Phosphate + 2 NH3 + 26 H+ + 3 H2 + 12 Oxidized-ferredoxins  (cytosol)

94. nitrogenase
   N2 + 8 ferredoxin (reduced) 2[4Fe-4S] + 32 H2O + 32 ATP <-> H2 + 8 ferredoxin (oxidized) 2[4Fe-4S] + 32 ADP + 32 Phosphate + 2 NH3 + 22 H+  (cytosol)

95. indolepyruvate ferredoxin oxidoreductase (phenylpyvurate)
   CoA + Phenylpyruvate + 2 ferredoxin (oxidized) 2[4Fe-4S] <-> CO2 + H+ + Phenylacetyl-CoA + 2 ferredoxin (reduced) 2[4Fe-4S]  (cytosol)

Genes: gvh:HMPREF9231_0993, sst:SSUST3_0748, pfla:Pflav_073950, gvh:HMPREF9231_0553, gvh:HMPREF9231_0195, cth:Cthe_0605, aur:HMPREF9243_1865, lagl:BEN83_03485, aft:BBF96_05200, mro:MROS_1678, gvh:HMPREF9231_1385, alus:STSP2_02529, gba:J421_2715, pcay:FRD00_28285, bsed:DN745_08300, bmx:BMS_2753, mbu:Mbur_1899, cap:CLDAP_13880, vei:Veis_0353, lagg:B0E33_10030, gvh:HMPREF9231_0802, geq:CG018_04705, gvh:HMPREF9231_0350, gvh:HMPREF9231_0972, kst:KSMBR1_2007, gvg:HMPREF0421_20492, gvh:HMPREF9231_0364, con:TQ29_09885, bcor:BCOR_0138, gvg:HMPREF0421_20414, lacy:A4V08_23345, gvh:HMPREF9231_1173, noa:BKM31_32915, rpe:RPE_1761, abq:ABAZ39_06030, gak:X907_0578, azt:TSH58p_03810, gvg:HMPREF0421_21230, fma:FMG_0874, chu:CHU_2535, gvg:HMPREF0421_20896, gvg:HMPREF0421_20375